One subsystem of AGORA2 Escherichia coli O104 H4 str 01 09591, a genome-scale metabolic model of Escherichia coli O104 H4 str 01 09591, version 2.01: 25 reactions and 35 genes.

1. aconitase (half-reaction A, Citrate hydro-lyase), EC 4.2.1.3
   Citrate ⇌ cis-Aconitate + H2O  (cytosol)
   Genes: HUSEC41_RS00610

2. aconitase (half-reaction B, Isocitrate hydro-lyase), EC 4.2.1.3
   cis-Aconitate + H2O ⇌ Isocitrate  (cytosol)
   Genes: HUSEC41_RS00610

3. isocitrate dehydrogenase NAD irreversible
   Isocitrate + NAD+ → 2-Oxoglutarate + CO2 + NADH  (cytosol)

4. 2-oxoglutarate dehydrogenase, EC 1.2.4.2
   2-Oxoglutarate + H+ + Thiamine diphosphate → 3-Carboxy-1-hydroxypropyl-ThPP + CO2  (cytosol)
   Genes: 1042803.5.119_13.peg or 1042803.5.725_11.peg or 1042803.5.726_12.peg

5. 3-Carboxy-1-hydroxypropyl-ThPP:lipoamide, EC 1.2.4.2
   3-Carboxy-1-hydroxypropyl-ThPP + lipoamide ⇌ S-Succinyldihydrolipoamide + Thiamine diphosphate  (cytosol)
   Genes: 1042803.5.119_13.peg or 1042803.5.725_11.peg or 1042803.5.726_12.peg

6. Isocitrate Dehydrogenase (NADP), EC 1.1.1.42
   Isocitrate + NADP+ → 2-Oxoglutarate + CO2 + NADPH  (cytosol)
   Genes: 1042803.5.1255_7.peg

7. Isocitrate lyase, EC 4.1.3.1
   Isocitrate → glyoxylate + Succinate  (cytosol)
   Genes: 1042803.5.4483_41.peg

8. succinate dehydrogenase
   FAD + Succinate → FADH2 + Fumarate  (cytosol)

9. fumarate reductase, EC 1.3.99.1
   Fumarate + Menaquinol 8 → Menaquinone 8 + Succinate  (cytosol)
   Genes: 1042803.5.4705_26.peg or 1042803.5.4706_24.peg

10. Malate dehydrogenase (menaquinone 8 as acceptor), EC 1.1.5.4
   L-malate + Menaquinone 8 → Menaquinol 8 + Oxaloacetate  (cytosol)
   Genes: 1042803.5.2449_40.peg

11. Malate Dehydrogenase, EC 1.1.1.299, 1.1.1.37
   L-malate + NAD+ ⇌ H+ + NADH + Oxaloacetate  (cytosol)
   Genes: 1042803.5.3622_38.peg or 1042803.5.860_38.peg

12. ITP oxaloacetate carboxy lyase adding ITP phosphoenolpyruvate forming, irreversible
   ITP(3-) + Oxaloacetate → CO2 + IDP(3-) + Phosphoenolpyruvate  (cytosol)
   Genes: HUSEC41_RS21100 or WP_000050117.1

13. Oxaloacetate synthase, reversible, EC 2.3.3.1, 2.3.3.3, 4.1.3.7
   Citrate + CoA + H+ ⇌ Acetyl-CoA + H2O + Oxaloacetate  (cytosol)
   Genes: 1042803.5.719.peg

14. phosphoenolpyruvate carboxykinase, EC 4.1.1.49
   ATP + Oxaloacetate → ADP + CO2 + Phosphoenolpyruvate  (cytosol)
   Genes: HUSEC41_RS19540

15. succinate dehydrogenase (irreversible) (menaquinone8)
   Menaquinone 8 + Succinate → Fumarate + Menaquinol 8  (cytosol)
   Genes: 1042803.5.721_29.peg or 1042803.5.722_33.peg

16. fumarate reductase, EC 1.3.99.1
   2-Demethylmenaquinol 8 + Fumarate → 2-Demethylmenaquinone 8 + Succinate  (cytosol)
   Genes: 1042803.5.4705_26.peg or 1042803.5.4706_24.peg

17. succinate dehydrogenase (irreversible), EC 1.3.5.2
   Ubiquinone-8 + Succinate → Fumarate + Ubiquinol-8  (cytosol)
   Genes: 1042803.5.721_29.peg or 1042803.5.722_33.peg

18. fumarate reductase, EC 1.3.99.1
   Fumarate + Ubiquinol-8 → Ubiquinone-8 + Succinate  (cytosol)

19. succinyl-CoA synthetase (ADP-forming), EC 6.2.1.5
   ATP + CoA + Succinate ⇌ ADP + phosphate + Succinyl-CoA  (cytosol)
   Genes: 1042803.5.727_21.peg or 1042803.5.728_20.peg

20. succinyl-CoA:enzyme N6-(dihydrolipoyl)lysine S-succinyltransferase, irreversible
   dihydrolipoamide + Succinyl-CoA → S-Succinyldihydrolipoamide + CoA  (cytosol)
   Genes: 1042803.5.119_13.peg or 1042803.5.725_11.peg or 1042803.5.726_12.peg

21. Fumarase, EC 4.2.1.2
   Fumarate + H2O ⇌ L-malate  (cytosol)
   Genes: 1042803.5.1726_36.peg or 1042803.5.1727_34.peg or 1042803.5.4608_34.peg or 1042803.5.4691_36.peg

22. (S)-Malate:FAD oxidoreductase, irreversible
   FAD + L-malate → FADH2 + Oxaloacetate  (cytosol)
   Genes: WP_000758086.1 or HUSEC41_RS12820

23. Malate dehydrogenase (ubiquinone 8 as acceptor), EC 1.1.5.4
   L-malate + Ubiquinone-8 → Oxaloacetate + Ubiquinol-8  (cytosol)
   Genes: 1042803.5.2449_40.peg

24. Citrate Lyase, EC 4.1.3.6
   Citrate → Acetate + Oxaloacetate  (cytosol)
   Genes: HUSEC41_RS03215 or HUSEC41_RS03210 or HUSEC41_RS03220

25. succinate dehyrdogenase, EC 1.3.99.1
   FADH2 + Ubiquinone-8 ⇌ FAD + Ubiquinol-8  (cytosol)
   Genes: ((HUSEC41_RS03770 or HUSEC41_RS24315) and (HUSEC41_RS24320 or WP_000775540.1 or HUSEC41_RS03765)) or HUSEC41_RS03755 or HUSEC41_RS03760

Subsystem: Citric acid cycle